Lactobacillus plantarum strain Nizo2726 (Tjmoutinho/Lactobacillus): Ubiquinone and other terpenoid-quinone biosynthesis
Organism: Lactiplantibacillus plantarum
7 reactions and 8 genes.
The model file names no subsystems; reactions are grouped by the subsystem or pathway that their identifiers have in BiGG, VMH, KEGG or MetaCyc, so a group may be only a fragment of its pathway.

- 2-Oxoglutarate + L-Tyrosine ⇌ L-Glutamate + p-hydroxyphenylpyruvate in the cytosol. L-Tyrosine:2-oxoglutarate aminotransferase (EC 2.6.1.1, 2.6.1.5, 2.6.1.57), encoded by (1590_._206_._peg_._1320 or 1590_._206_._peg_._1321 or 1590_._206_._peg_._1676 or 1590_._206_._peg_._2046 or 1590_._206_._peg_._356 or 1590_._206_._peg_._61 or 1590_._206_._peg_._63) or 1590_._206_._peg_._1427.
- 4-Hydroxybenzoate + Farnesylfarnesylgeraniol → PPi + H+ + 3-Octaprenyl-4-hydroxybenzoate in the cytosol. all-trans-octaprenyl-diphosphate:4-hydroxybenzoate 3-octaprenyltransferase (EC 2.5.1.-, 2.5.1.39), no gene assigned.
- H+ + 3-Octaprenyl-4-hydroxybenzoate → CO2 + 2-Octaprenylphenol in the cytosol. 3-octaprenyl-4-hydroxybenzoate carboxy-lyase (EC 4.1.1.-), no gene assigned.
- S-Adenosyl-L-methionine + 2-Octaprenyl-6-methoxy-1,4-benzoquinone → S-Adenosyl-homocysteine + H+ + 2-Octaprenyl-3-methyl-6-methoxy-1,4-benzoquinone in the cytosol. rxn03397_c (EC 2.1.1.201), no gene assigned.
- NADPH + O2 + H+ + 2-Octaprenyl-3-methyl-6-methoxy-1,4-benzoquinone → H2O + NADP + 2-Octaprenyl-3-methyl-5-hydroxy-6-methoxy-1,4-benzoquinone in the cytosol. 2-Octaprenyl-3-methyl-6-methoxy-1,4-benzoquinone ,NADPH2:oxygen oxidoreductase (EC 1.14.13.-), no gene assigned.
- S-Adenosyl-L-methionine + 2-Octaprenyl-3-methyl-5-hydroxy-6-methoxy-1,4-benzoquinone → S-Adenosyl-homocysteine + H+ + Ubiquinone-8 in the cytosol. 3-demethylubiquinone-9 3-o-methyltransferase (EC 2.1.1.64), no gene assigned.
- S-Adenosyl-L-methionine + 2-Octaprenyl-6-hydroxyphenol → S-Adenosyl-homocysteine + H+ + 2-Octaprenyl-6-methoxyphenol in the cytosol. S-adenosyl-L-methionine:3-(all-trans-octaprenyl)benzene-1,2-diol 2-O-methyltransferase (EC 2.1.1.222), no gene assigned.

Genes: 1590_._206_._peg_._1320, 1590_._206_._peg_._1321, 1590_._206_._peg_._1676, 1590_._206_._peg_._2046, 1590_._206_._peg_._356, 1590_._206_._peg_._61, 1590_._206_._peg_._63, 1590_._206_._peg_._1427